One subsystem of AGORA 1.03 Pseudomonas monteilii QM, a genome-scale metabolic model of Pseudomonas monteilii QM: 146 reactions and 31 genes.

1. 3-hydroxyacyl-[acyl-carrier-protein] dehydratase (n-C12:1), EC 4.2.1.61
   (R)-3-hydroxy-cis-dodec-5-enoyl-[acyl-carrier protein] => H2O + trans-3-cis-5-dodecenoyl-[acyl-carrier protein]  (cytosol)

2. enoyl-[acyl-carrier-protein] reductase (NADH) (n-C12:1), EC 1.3.1.9
   H+ + NADH + trans-3-cis-5-dodecenoyl-[acyl-carrier protein] => cis-dodec-5-enoyl-[acyl-carrier protein] (n-C12:1) + NAD+  (cytosol)

3. 3-oxoacyl-[acyl-carrier-protein] synthase (n-C14:1), EC 2.3.1.41
   cis-dodec-5-enoyl-[acyl-carrier protein] (n-C12:1) + H+ + Malonyl-[acyl-carrier protein] => 3-oxo-cis-myristol-7-eoyl-[acyl-carrier protein] + acyl carrier protein + CO2  (cytosol)

4. acyl-[acyl-carrier-protein] synthetase  (n-C12:0), EC 6.2.1.
   acyl carrier protein + ATP + laurate => AMP + Dodecanoyl-ACP (n-C12:0ACP) + Diphosphate  (cytosol)

5. 3-oxoacyl-[acyl-carrier-protein] synthase (n-C14:0), EC 2.3.1.86
   Dodecanoyl-ACP (n-C12:0ACP) + H+ + Malonyl-[acyl-carrier protein] => 3-Oxotetradecanoyl-[acyl-carrier protein] + acyl carrier protein + CO2  (cytosol)
   Genes: ((g.24403.CDS.638) and (g.24403.CDS.4099)) or ((g.24403.CDS.500))

6. 3-oxoacyl-[acyl-carrier-protein] reductase (n-C14:0), EC 1.1.1.100, 2.3.1.-, 2.3.1.85
   3-Oxotetradecanoyl-[acyl-carrier protein] + H+ + NADPH <=> (R)-3-Hydroxytetradecanoyl-[acyl-carrier protein] + NADP+  (cytosol)
   Genes: g.24403.CDS.665 or g.24403.CDS.4402 or g.24403.CDS.3158 or g.24403.CDS.4863 or g.24403.CDS.4856 or g.24403.CDS.4399 or g.24403.CDS.3969

7. 3-hydroxyacyl-[acyl-carrier-protein] dehydratase (n-C14:0), EC 2.3.1.-, 2.3.1.85, 2.3.1.86
   (R)-3-Hydroxytetradecanoyl-[acyl-carrier protein] => H2O + trans-Tetradec-2-enoyl-[acyl-carrier protein]  (cytosol)
   Genes: g.24403.CDS.396

8. enoyl-[acyl-carrier-protein] reductase (NADPH) (n-C14:0), EC 2.3.1.86
   H+ + NADPH + trans-Tetradec-2-enoyl-[acyl-carrier protein] => Myristoyl-ACP (n-C14:0ACP) + NADP+  (cytosol)
   Genes: g.24403.CDS.4755

9. 3-oxoacyl-[acyl-carrier-protein] synthase (n-C16:0), EC 2.3.1.86
   H+ + Malonyl-[acyl-carrier protein] + Myristoyl-ACP (n-C14:0ACP) => 3-Oxohexadecanoyl-[acyl-carrier protein] + acyl carrier protein + CO2  (cytosol)
   Genes: ((g.24403.CDS.638) and (g.24403.CDS.4099)) or ((g.24403.CDS.500))

10. 3-oxoacyl-[acyl-carrier-protein] reductase (n-C16:0), EC 1.1.1.100, 2.3.1.-, 2.3.1.85
   3-Oxohexadecanoyl-[acyl-carrier protein] + H+ + NADPH <=> R-3-hydroxypalmitoyl-[acyl-carrier protein] + NADP+  (cytosol)
   Genes: g.24403.CDS.4402 or g.24403.CDS.665 or g.24403.CDS.3969 or g.24403.CDS.4399 or g.24403.CDS.4856 or g.24403.CDS.4863 or g.24403.CDS.3158

11. 3-hydroxyacyl-[acyl-carrier-protein] dehydratase (n-C16:0), EC 2.3.1.-, 2.3.1.85, 2.3.1.86
   R-3-hydroxypalmitoyl-[acyl-carrier protein] => H2O + trans-Hexadec-2-enoyl-[acyl-carrier protein]  (cytosol)
   Genes: g.24403.CDS.396

12. enoyl-[acyl-carrier-protein] reductase (NADPH) (n-C16:0), EC 1.3.1.10
   H+ + NADPH + trans-Hexadec-2-enoyl-[acyl-carrier protein] => NADP+ + Palmitoyl-ACP (n-C16:0ACP)  (cytosol)
   Genes: g.24403.CDS.4755

13. 3-oxoacyl-[acyl-carrier-protein] synthase (n-C18:0), EC 2.3.1.41
   H+ + Malonyl-[acyl-carrier protein] + Palmitoyl-ACP (n-C16:0ACP) => 3-Oxooctadecanoyl-[acyl-carrier protein] + acyl carrier protein + CO2  (cytosol)
   Genes: (g.24403.CDS.638) and (g.24403.CDS.4099)

14. 3-oxoacyl-[acyl-carrier-protein] reductase (n-C18:0), EC 1.1.1.100
   3-Oxooctadecanoyl-[acyl-carrier protein] + H+ + NADPH <=> (R)-3-Hydroxyoctadecanoyl-[acyl-carrier protein] + NADP+  (cytosol)
   Genes: g.24403.CDS.665 or g.24403.CDS.4402 or g.24403.CDS.3158 or g.24403.CDS.4863 or g.24403.CDS.4856 or g.24403.CDS.4399 or g.24403.CDS.3969

15. 3-hydroxyacyl-[acyl-carrier-protein] dehydratase (n-C18:0), EC 2.3.1.-, 4.2.1.-, 4.2.1.61
   (R)-3-Hydroxyoctadecanoyl-[acyl-carrier protein] => H2O + trans-octadec-2-enoyl-[acyl-carrier protein]  (cytosol)

16. enoyl-[acyl-carrier-protein] reductase (NADPH) (n-C18:0), EC 1.3.1.10
   H+ + NADPH + trans-octadec-2-enoyl-[acyl-carrier protein] => NADP+ + Octadecanoyl-ACP (n-C18:0ACP)  (cytosol)
   Genes: g.24403.CDS.4755

17. 3-hydroxy-palmetoyl-ACP synthesis
   2 H+ + Malonyl-[acyl-carrier protein] + Myristoyl-ACP (n-C14:0ACP) + NADPH => R-3-hydroxypalmitoyl-[acyl-carrier protein] + acyl carrier protein + CO2 + NADP+  (cytosol)

18. 3-hydroxyacyl-[acyl-carrier-protein] dehydratase (n-C14:1), EC 4.2.1.61
   (R)-3-hydroxy-cis-myristol-7-eoyl-[acyl-carrier protein] => H2O + trans-3-cis-7-myristoleoyl-[acyl-carrier protein]  (cytosol)

19. 3-hydroxyacyl-[acyl-carrier-protein] dehydratase (n-C16:1), EC 4.2.1.61
   (R)-3-hydroxy-cis-palm-9-eoyl-[acyl-carrier protein] => H2O + trans-3-cis-9-palmitoleoyl-[acyl-carrier protein]  (cytosol)

20. enoyl-[acyl-carrier-protein] reductase (NADH) (n-C16:1), EC 1.3.1.9
   H+ + NADH + trans-3-cis-9-palmitoleoyl-[acyl-carrier protein] => cis-hexadec-9-enoyl-[acyl-carrier protein] (n-C16:1) + NAD+  (cytosol)

21. 3-oxoacyl-[acyl-carrier-protein] synthase (n-C18:1), EC 2.3.1.179
   H+ + cis-hexadec-9-enoyl-[acyl-carrier protein] (n-C16:1) + Malonyl-[acyl-carrier protein] => 3-oxo-cis-vacc-11-enoyl-[acyl-carrier protein] + acyl carrier protein + CO2  (cytosol)

22. 3-hydroxyacyl-[acyl-carrier-protein] dehydratase (n-C18:1), EC 4.2.1.61
   (R)-3-hydroxy-cis-vacc-11-enoyl-[acyl-carrier protein] => H2O + trans-3-cis-11-vacceoyl-[acyl-carrier protein]  (cytosol)

23. enoyl-[acyl-carrier-protein] reductase (NADH) (n-C18:1), EC 1.3.1.9
   H+ + NADH + trans-3-cis-11-vacceoyl-[acyl-carrier protein] => NAD+ + cis-octadec-11-enoyl-[acyl-carrier protein] (n-C18:1)  (cytosol)

24. 3-oxoacyl-[acyl-carrier-protein] synthase (n-C12:1), EC 2.3.1.41
   cis-dec-3-enoyl-[acyl-carrier protein] (n-C10:1) + H+ + Malonyl-[acyl-carrier protein] => 3-oxo-cis-dodec-5-enoyl-[acyl-carrier protein] + acyl carrier protein + CO2  (cytosol)

25. 3-oxoacyl-[acyl-carrier-protein] synthase (n-C16:1), EC 2.3.1.41
   H+ + Malonyl-[acyl-carrier protein] + cis-tetradec-7-enoyl-[acyl-carrier protein] (n-C14:1) => 3-oxo-cis-palm-9-eoyl-[acyl-carrier protein] + acyl carrier protein + CO2  (cytosol)

26. 2-methylpropionyl-ACPmalonyl-[acyl-carrier-protein] C-acyltransferase (decarboxylating)
   2-methylpropionyl-ACP,isobutyryl-ACP + H+ + Malonyl-[acyl-carrier protein] => 4-methyl-3-oxo-pentanoyl-ACP + acyl carrier protein + CO2  (cytosol)
   Genes: (g.24403.CDS.4099) and (g.24403.CDS.638)

27. 4-methyl-3-oxo-pentanoyl-ACPNADP+ oxidoreductase
   4-methyl-3-oxo-pentanoyl-ACP + H+ + NADPH <=> 4-methyl-3-hydroxy-pentanoyl-ACP + NADP+  (cytosol)
   Genes: g.24403.CDS.3158 or g.24403.CDS.4399 or g.24403.CDS.3969 or g.24403.CDS.4863 or g.24403.CDS.4856 or g.24403.CDS.4402 or g.24403.CDS.665

28. 3-methylbutanoyl-ACPmalonyl-[acyl-carrier-protein] C-acyltransferase (decarboxylating)
   3-methylbutanoyl-ACP,isovaleryl-ACP + H+ + Malonyl-[acyl-carrier protein] => 5-methyl-3-oxo-hexanoyl-ACP + acyl carrier protein + CO2  (cytosol)
   Genes: (g.24403.CDS.4099) and (g.24403.CDS.638)

29. 5-methyl-3-oxo-hexanoyl-ACPNADP+ oxidoreductase
   5-methyl-3-oxo-hexanoyl-ACP + H+ + NADPH <=> 5-methyl-3-hydroxy-hexanoyl-ACP + NADP+  (cytosol)
   Genes: g.24403.CDS.3158 or g.24403.CDS.4856 or g.24403.CDS.4863 or g.24403.CDS.4399 or g.24403.CDS.3969 or g.24403.CDS.4402 or g.24403.CDS.665

30. 5-methyl-3-hydroxy-hexanoyl-ACP hydro-lyase
   5-methyl-3-hydroxy-hexanoyl-ACP => 5-methyl-trans-hex-2-enoyl-ACP + H2O  (cytosol)
   Genes: unknown gene

31. 5mthex2eACP[c][e]:nad[c]P+ oxidoreductase (A-specific)
   5-methyl-trans-hex-2-enoyl-ACP + H+ + NADPH => 5-methyl-hexanoyl-ACP + NADP+  (cytosol)
   Genes: g.24403.CDS.4755

32. 5-methyl-hexanoyl-ACPmalonyl-[acyl-carrier-protein] C-acyltransferase (decarboxylating)
   5-methyl-hexanoyl-ACP + H+ + Malonyl-[acyl-carrier protein] => 7-methyl-3-oxo-octanoyl-ACP + acyl carrier protein + CO2  (cytosol)
   Genes: (g.24403.CDS.4099) and (g.24403.CDS.638)

33. 7-methyl-3-oxo-octanoyl-ACPNADP+ oxidoreductase
   7-methyl-3-oxo-octanoyl-ACP + H+ + NADPH <=> 7-methyl-3-hydroxy-octanoyl-ACP + NADP+  (cytosol)
   Genes: g.24403.CDS.665 or g.24403.CDS.4402 or g.24403.CDS.4856 or g.24403.CDS.4863 or g.24403.CDS.3969 or g.24403.CDS.4399 or g.24403.CDS.3158

34. 7-methyl-3-hydroxy-octanoyl-ACP hydro-lyase
   7-methyl-3-hydroxy-octanoyl-ACP => 7-methyl-trans-oct-2-enoyl-ACP + H2O  (cytosol)
   Genes: unknown gene

35. 7mtoct2eACP[c][e]:nad[c]P+ oxidoreductase (A-specific)
   7-methyl-trans-oct-2-enoyl-ACP + H+ + NADPH => 7-methyl-octanoyl-ACP + NADP+  (cytosol)
   Genes: g.24403.CDS.4755

36. 7-methyl-octanoyl-ACPmalonyl-[acyl-carrier-protein] C-acyltransferase (decarboxylating)
   7-methyl-octanoyl-ACP + H+ + Malonyl-[acyl-carrier protein] => 9-methyl-3-oxo-decanoyl-ACP + acyl carrier protein + CO2  (cytosol)
   Genes: (g.24403.CDS.4099) and (g.24403.CDS.638)

37. 9-methyl-3-oxo-decanoyl-ACPNADP+ oxidoreductase
   9-methyl-3-oxo-decanoyl-ACP + H+ + NADPH <=> 9-methyl-3-hydroxy-decanoyl-ACP + NADP+  (cytosol)
   Genes: g.24403.CDS.3158 or g.24403.CDS.3969 or g.24403.CDS.4399 or g.24403.CDS.4863 or g.24403.CDS.4856 or g.24403.CDS.4402 or g.24403.CDS.665

38. 9-methyl-3-hydroxy-decanoyl-ACP hydro-lyase
   9-methyl-3-hydroxy-decanoyl-ACP => 9-methyl-trans-dec-2-enoyl-ACP + H2O  (cytosol)
   Genes: unknown gene

39. 9mtdec2eACP[c][e]:nad[c]P+ oxidoreductase (A-specific
   9-methyl-trans-dec-2-enoyl-ACP + H+ + NADPH => 9-methyl-decanoyl-ACP + NADP+  (cytosol)
   Genes: g.24403.CDS.4755

40. 9-methyl-decanoyl-ACPmalonyl-[acyl-carrier-protein] C-acyltransferase (decarboxylating)
   9-methyl-decanoyl-ACP + H+ + Malonyl-[acyl-carrier protein] => 11-methyl-3-oxo-dodecanoyl-ACP + acyl carrier protein + CO2  (cytosol)
   Genes: (g.24403.CDS.4099) and (g.24403.CDS.638)

41. 11-methyl-3-oxo-dodecanoyl-ACPNADP+ oxidoreductase
   11-methyl-3-oxo-dodecanoyl-ACP + H+ + NADPH <=> 11-methyl-3-hydroxy-dodecanoyl-ACP + NADP+  (cytosol)
   Genes: g.24403.CDS.4402 or g.24403.CDS.665 or g.24403.CDS.3158 or g.24403.CDS.4863 or g.24403.CDS.4856 or g.24403.CDS.3969 or g.24403.CDS.4399

42. 11-methyl-3-hydroxy-dodecanoyl-ACP hydro-lyase
   11-methyl-3-hydroxy-dodecanoyl-ACP => 11-methyl-trans-dodec-2-enoyl-ACP + H2O  (cytosol)
   Genes: unknown gene

43. 11mtddec2eACP[c][e]:nad[c]P+ oxidoreductase (A-specific)
   11-methyl-trans-dodec-2-enoyl-ACP + H+ + NADPH => 11-methyl-dodecanoyl-ACP + NADP+  (cytosol)
   Genes: g.24403.CDS.4755

44. 11-methyl-dodecanoyl-ACPmalonyl-[acyl-carrier-protein] C-acyltransferase (decarboxylating)
   11-methyl-dodecanoyl-ACP + H+ + Malonyl-[acyl-carrier protein] => 13-methyl-3-oxo-tetra-decanoyl-ACP + acyl carrier protein + CO2  (cytosol)
   Genes: (g.24403.CDS.4099) and (g.24403.CDS.638)

45. 13-methyl-3-oxo-tetra-decanoyl-ACPNADP+ oxidoreductase
   13-methyl-3-oxo-tetra-decanoyl-ACP + H+ + NADPH <=> 13-methyl-3-hydroxy-tetra-decanoyl-ACP + NADP+  (cytosol)
   Genes: g.24403.CDS.4402 or g.24403.CDS.665 or g.24403.CDS.3158 or g.24403.CDS.4399 or g.24403.CDS.3969 or g.24403.CDS.4863 or g.24403.CDS.4856

46. 13-methyl-3-hydroxy-tetra-decanoyl-ACP hydro-lyase
   13-methyl-3-hydroxy-tetra-decanoyl-ACP => 13-methyl-trans-tetra-dec-2-enoyl-ACP + H2O  (cytosol)
   Genes: unknown gene

47. 13mtmrs2eACP[c][e]:nad[c]P+ oxidoreductase (A-specific)
   13-methyl-trans-tetra-dec-2-enoyl-ACP + H+ + NADPH => 13-methyl-tetra-decanoyl-ACP + NADP+  (cytosol)
   Genes: g.24403.CDS.4755

48. 13-methyl-tetra-decanoyl-ACPmalonyl-[acyl-carrier-protein] C-acyltransferase (decarboxylating)
   13-methyl-tetra-decanoyl-ACP + H+ + Malonyl-[acyl-carrier protein] => 15-methyl-3-oxo-hexa-decanoyl-ACP + acyl carrier protein + CO2  (cytosol)
   Genes: (g.24403.CDS.638) and (g.24403.CDS.4099)

49. 15-methyl-3-oxo-hexa-decanoyl-ACPNADP+ oxidoreductase
   15-methyl-3-oxo-hexa-decanoyl-ACP + H+ + NADPH <=> 15-methyl-3-hydroxy-hexa-decanoyl-ACP + NADP+  (cytosol)
   Genes: g.24403.CDS.3158 or g.24403.CDS.4863 or g.24403.CDS.4856 or g.24403.CDS.3969 or g.24403.CDS.4399 or g.24403.CDS.665 or g.24403.CDS.4402

50. 15-methyl-3-hydroxy-hexa-decanoyl-ACP hydro-lyase
   15-methyl-3-hydroxy-hexa-decanoyl-ACP => 15-methyl-trans-hexa-dec-2-enoyl-ACP + H2O  (cytosol)
   Genes: unknown gene

51. 15mtpalm2eACP[c][e]:nad[c]P+ oxidoreductase (A-specific)
   15-methyl-trans-hexa-dec-2-enoyl-ACP + H+ + NADPH => 15-methyl-hexa-decanoyl-ACP + NADP+  (cytosol)
   Genes: g.24403.CDS.4755

52. 4-methyl-3-oxo-hexanoyl-ACPmalonyl-[acyl-carrier-protein] C-acyltransferase (decarboxylating)
   2-methylbutanoyl-ACP,2-methylbutyryl-ACP + H+ + Malonyl-[acyl-carrier protein] => 4-methyl-3-oxo-hexanoyl-ACP + acyl carrier protein + CO2  (cytosol)
   Genes: (g.24403.CDS.638) and (g.24403.CDS.4099)

53. 4-methyl-3-oxo-hexanoyl-ACPNADP+ oxidoreductase
   4-methyl-3-oxo-hexanoyl-ACP + H+ + NADPH <=> 4-methyl-3-hydroxy-hexanoyl-ACP + NADP+  (cytosol)
   Genes: g.24403.CDS.4399 or g.24403.CDS.3969 or g.24403.CDS.4856 or g.24403.CDS.4863 or g.24403.CDS.3158 or g.24403.CDS.4402 or g.24403.CDS.665

54. 4-methyl-3-hydroxy-hexanoyl-ACP hydro-lyase
   4-methyl-3-hydroxy-hexanoyl-ACP => 4-methyl-trans-hex-2-enoyl-ACP + H2O  (cytosol)
   Genes: unknown gene

55. 4mthex2eACP[c][e]:nad[c]P+ oxidoreductase (A-specific)
   4-methyl-trans-hex-2-enoyl-ACP + H+ + NADPH => 4-methyl-hexanoyl-ACP + NADP+  (cytosol)
   Genes: g.24403.CDS.4755

56. 4-methyl-hexanoyl-ACPmalonyl-[acyl-carrier-protein] C-acyltransferase (decarboxylating)
   4-methyl-hexanoyl-ACP + H+ + Malonyl-[acyl-carrier protein] => 6-methyl-3-oxo-octanoyl-ACP + acyl carrier protein + CO2  (cytosol)
   Genes: (g.24403.CDS.4099) and (g.24403.CDS.638)

57. 6-methyl-3-oxo-octanoyl-ACPNADP+ oxidoreductase
   6-methyl-3-oxo-octanoyl-ACP + H+ + NADPH <=> 6-methyl-3-hydroxy-octanoyl-ACP + NADP+  (cytosol)
   Genes: g.24403.CDS.4402 or g.24403.CDS.665 or g.24403.CDS.4399 or g.24403.CDS.3969 or g.24403.CDS.4856 or g.24403.CDS.4863 or g.24403.CDS.3158

58. 6-methyl-3-hydroxy-octanoyl-ACP hydro-lyase
   6-methyl-3-hydroxy-octanoyl-ACP => 6-methyl-trans-oct-2-enoyl-ACP + H2O  (cytosol)
   Genes: unknown gene

59. 6mtoct2eACP[c][e]:nad[c]P+ oxidoreductase (A-specific)
   6-methyl-trans-oct-2-enoyl-ACP + H+ + NADPH => 6-methyl-octanoyl-ACP + NADP+  (cytosol)
   Genes: g.24403.CDS.4755

60. 6-methyl-octanoyl-ACPmalonyl-[acyl-carrier-protein] C-acyltransferase (decarboxylating)
   6-methyl-octanoyl-ACP + H+ + Malonyl-[acyl-carrier protein] => 8-methyl-3-oxo-decanoyl-ACP + acyl carrier protein + CO2  (cytosol)
   Genes: (g.24403.CDS.638) and (g.24403.CDS.4099)

61. 8-methyl-3-oxo-decanoyl-ACPNADP+ oxidoreductase
   8-methyl-3-oxo-decanoyl-ACP + H+ + NADPH <=> 8-methyl-3-hydroxy-decanoyl-ACP + NADP+  (cytosol)
   Genes: g.24403.CDS.4399 or g.24403.CDS.3969 or g.24403.CDS.4863 or g.24403.CDS.4856 or g.24403.CDS.3158 or g.24403.CDS.665 or g.24403.CDS.4402

62. 8-methyl-3-hydroxy-decanoyl-ACP hydro-lyase
   8-methyl-3-hydroxy-decanoyl-ACP => 8-methyl-trans-dec-2-enoyl-ACP + H2O  (cytosol)
   Genes: unknown gene

63. 8mtdec2eACP[c][e]:nad[c]P+ oxidoreductase (A-specific)
   8-methyl-trans-dec-2-enoyl-ACP + H+ + NADPH => 8-methyl-decanoyl-ACP + NADP+  (cytosol)
   Genes: g.24403.CDS.4755

64. 8-methyl-decanoyl-ACPmalonyl-[acyl-carrier-protein] C-acyltransferase (decarboxylating)
   8-methyl-decanoyl-ACP + H+ + Malonyl-[acyl-carrier protein] => 10-methyl-3-oxo-dodecanoyl-ACP + acyl carrier protein + CO2  (cytosol)
   Genes: (g.24403.CDS.638) and (g.24403.CDS.4099)

65. 10-methyl-3-oxo-dodecanoyl-ACPNADP+ oxidoreductase
   10-methyl-3-oxo-dodecanoyl-ACP + H+ + NADPH <=> 10-methyl-3-hydroxy-dodecanoyl-ACP + NADP+  (cytosol)
   Genes: g.24403.CDS.665 or g.24403.CDS.4402 or g.24403.CDS.3158 or g.24403.CDS.3969 or g.24403.CDS.4399 or g.24403.CDS.4856 or g.24403.CDS.4863

66. 10-methyl-3-hydroxy-dodecanoyl-ACP hydro-lyase
   10-methyl-3-hydroxy-dodecanoyl-ACP => 10-methyl-trans-dodec-2-enoyl-ACP + H2O  (cytosol)
   Genes: unknown gene

67. 10mtddec2eACP[c][e]:nad[c]P+ oxidoreductase (A-specific)
   10-methyl-trans-dodec-2-enoyl-ACP + H+ + NADPH => 10-methyl-dodecanoyl-ACP + NADP+  (cytosol)
   Genes: g.24403.CDS.4755

68. 10-methyl-dodecanoyl-ACPmalonyl-[acyl-carrier-protein] C-acyltransferase (decarboxylating)
   10-methyl-dodecanoyl-ACP + H+ + Malonyl-[acyl-carrier protein] => 12-methyl-3-oxo-tetra-decanoyl-ACP + acyl carrier protein + CO2  (cytosol)
   Genes: (g.24403.CDS.4099) and (g.24403.CDS.638)

69. 12-methyl-3-oxo-tetra-decanoyl-ACPNADP+ oxidoreductase
   12-methyl-3-oxo-tetra-decanoyl-ACP + H+ + NADPH <=> 12-methyl-3-hydroxy-tetra-decanoyl-ACP + NADP+  (cytosol)
   Genes: g.24403.CDS.4863 or g.24403.CDS.4856 or g.24403.CDS.3969 or g.24403.CDS.4399 or g.24403.CDS.3158 or g.24403.CDS.4402 or g.24403.CDS.665

70. 12-methyl-3-hydroxy-tetra-decanoyl-ACP hydro-lyase
   12-methyl-3-hydroxy-tetra-decanoyl-ACP => 12-methyl-trans-tetra-dec-2-enoyl-ACP + H2O  (cytosol)
   Genes: unknown gene

71. 12mtmrs2eACP[c][e]:nad[c]P+ oxidoreductase (A-specific)
   12-methyl-trans-tetra-dec-2-enoyl-ACP + H+ + NADPH => 12-methyl-tetra-decanoyl-ACP + NADP+  (cytosol)
   Genes: g.24403.CDS.4755

72. 12-methyl-tetra-decanoyl-ACPmalonyl-[acyl-carrier-protein] C-acyltransferase (decarboxylating)
   12-methyl-tetra-decanoyl-ACP + H+ + Malonyl-[acyl-carrier protein] => 14-methyl-3-oxo-hexa-decanoyl-ACP + acyl carrier protein + CO2  (cytosol)
   Genes: (g.24403.CDS.638) and (g.24403.CDS.4099)

73. 14-methyl-3-oxo-hexa-decanoyl-ACPNADP+ oxidoreductase
   14-methyl-3-oxo-hexa-decanoyl-ACP + H+ + NADPH <=> 14-methyl-3-hydroxy-hexa-decanoyl-ACP + NADP+  (cytosol)
   Genes: g.24403.CDS.3969 or g.24403.CDS.4399 or g.24403.CDS.4863 or g.24403.CDS.4856 or g.24403.CDS.3158 or g.24403.CDS.4402 or g.24403.CDS.665

74. 14-methyl-3-hydroxy-hexa-decanoyl-ACP hydro-lyase
   14-methyl-3-hydroxy-hexa-decanoyl-ACP => 14-methyl-trans-hexa-dec-2-enoyl-ACP + H2O  (cytosol)
   Genes: unknown gene

75. 14mtpalm2eACP[c][e]:nad[c]P+ oxidoreductase (A-specific)
   14-methyl-trans-hexa-dec-2-enoyl-ACP + H+ + NADPH => 14-methyl-hexa-decanoyl-ACP + NADP+  (cytosol)
   Genes: g.24403.CDS.4755

76. 10mtundec2eACP[c][e]:nad[c]P+ oxidoreductase (A-specific)
   10-methyl-trans-undec-2-enoyl-ACP + H+ + NADPH => 10-methyl-undecanoyl-ACP + NADP+  (cytosol)
   Genes: g.24403.CDS.4755

77. 10-methyl-undecanoyl-ACPmalonyl-[acyl-carrier-protein] C-acyltransferase (decarboxylating)
   10-methyl-undecanoyl-ACP + H+ + Malonyl-[acyl-carrier protein] => 12-methyl-3-oxo-tridecanoyl-ACP + acyl carrier protein + CO2  (cytosol)
   Genes: (g.24403.CDS.4099) and (g.24403.CDS.638)

78. 12-methyl-3-oxo-tridecanoyl-ACPNADP+ oxidoreductase
   12-methyl-3-oxo-tridecanoyl-ACP + H+ + NADPH <=> 12-methyl-3-hydroxy-tridecanoyl-ACP + NADP+  (cytosol)
   Genes: g.24403.CDS.3969 or g.24403.CDS.4399 or g.24403.CDS.4863 or g.24403.CDS.4856 or g.24403.CDS.3158 or g.24403.CDS.4402 or g.24403.CDS.665

79. 12mttritec2eACP[c][e]:nad[c]P+ oxidoreductase (A-specific)
   12-methyl-trans-tridec-2-enoyl-ACP + H+ + NADPH => 12-methyl-tridecanoyl-ACP + NADP+  (cytosol)
   Genes: g.24403.CDS.4755

80. 12-methyl-tridecanoyl-ACPmalonyl-[acyl-carrier-protein] C-acyltransferase (decarboxylating)
   12-methyl-tridecanoyl-ACP + H+ + Malonyl-[acyl-carrier protein] => 14-methyl-3-oxo-pentadecanoyl-ACP + acyl carrier protein + CO2  (cytosol)
   Genes: (g.24403.CDS.638) and (g.24403.CDS.4099)

81. 14-methyl-3-oxo-pentadecanoyl-ACPNADP+ oxidoreductase
   14-methyl-3-oxo-pentadecanoyl-ACP + H+ + NADPH <=> 14-methyl-3-hydroxy-pentadecanoyl-ACP + NADP+  (cytosol)
   Genes: g.24403.CDS.4402 or g.24403.CDS.665 or g.24403.CDS.3158 or g.24403.CDS.4399 or g.24403.CDS.3969 or g.24403.CDS.4863 or g.24403.CDS.4856

82. 14mtpentdec2eACP[c][e]:nad[c]P+ oxidoreductase (A-specific)
   14-methyl-trans-pentadec-2-enoyl-ACP + H+ + NADPH => 14-methyl-pentadecanoyl-ACP + NADP+  (cytosol)
   Genes: g.24403.CDS.4755

83. 4mtpent2eACP[c][e]:nad[c]P+ oxidoreductase (A-specific)
   4-methyl-trans-pent-2-enoyl-ACP + H+ + NADPH => 4-methyl-pentanoyl-ACP + NADP+  (cytosol)
   Genes: g.24403.CDS.4755

84. 4-methyl-pentanoyl-ACPmalonyl-[acyl-carrier-protein] C-acyltransferase (decarboxylating)
   4-methyl-pentanoyl-ACP + H+ + Malonyl-[acyl-carrier protein] => 6-methyl-3-oxo-heptanoyl-ACP + acyl carrier protein + CO2  (cytosol)
   Genes: (g.24403.CDS.638) and (g.24403.CDS.4099)

85. 6-methyl-3-oxo-heptanoyl-ACPNADP+ oxidoreductase
   6-methyl-3-oxo-heptanoyl-ACP + H+ + NADPH <=> 6-methyl-3-hydroxy-heptanoyl-ACP + NADP+  (cytosol)
   Genes: g.24403.CDS.3158 or g.24403.CDS.3969 or g.24403.CDS.4399 or g.24403.CDS.4856 or g.24403.CDS.4863 or g.24403.CDS.4402 or g.24403.CDS.665

86. 6mthept2eACP[c][e]:nad[c]P+ oxidoreductase (A-specific)
   6-methyl-trans-hept-2-enoyl-ACP + H+ + NADPH => 6-methyl-heptanoyl-ACP + NADP+  (cytosol)
   Genes: g.24403.CDS.4755

87. 6-methyl-heptanoyl-ACPmalonyl-[acyl-carrier-protein] C-acyltransferase (decarboxylating)
   6-methyl-heptanoyl-ACP + H+ + Malonyl-[acyl-carrier protein] => 8-methyl-3-oxo-nonanoyl-ACP + acyl carrier protein + CO2  (cytosol)
   Genes: (g.24403.CDS.638) and (g.24403.CDS.4099)

88. 8-methyl-3-oxo-nonanoyl-ACPNADP+ oxidoreductase
   8-methyl-3-oxo-nonanoyl-ACP + H+ + NADPH <=> 8-methyl-3-hydroxy-nonanoyl-ACP + NADP+  (cytosol)
   Genes: g.24403.CDS.665 or g.24403.CDS.4402 or g.24403.CDS.3969 or g.24403.CDS.4399 or g.24403.CDS.4863 or g.24403.CDS.4856 or g.24403.CDS.3158

89. 8mtnon2eACP[c][e]:nad[c]P+ oxidoreductase (A-specific)
   8-methyl-trans-non-2-enoyl-ACP + H+ + NADPH => 8-methyl-nonanoyl-ACP + NADP+  (cytosol)
   Genes: g.24403.CDS.4755

90. 8-methyl-nonanoyl-ACPmalonyl-[acyl-carrier-protein] C-acyltransferase (decarboxylating)
   8-methyl-nonanoyl-ACP + H+ + Malonyl-[acyl-carrier protein] => 10-methyl-3-oxo-undecanoyl-ACP + acyl carrier protein + CO2  (cytosol)
   Genes: (g.24403.CDS.638) and (g.24403.CDS.4099)

91. 10-methyl-3-oxo-undecanoyl-ACPNADP+ oxidoreductase
   10-methyl-3-oxo-undecanoyl-ACP + H+ + NADPH <=> 10-methyl-3-hydroxy-undecanoyl-ACP + NADP+  (cytosol)
   Genes: g.24403.CDS.3158 or g.24403.CDS.3969 or g.24403.CDS.4399 or g.24403.CDS.4856 or g.24403.CDS.4863 or g.24403.CDS.4402 or g.24403.CDS.665

92. 3-hydroxyacyl-CoA dehydratase (3-hydroxyisobutyryl-CoA), EC 4.2.1.17
   2-Methylprop-2-enoyl-CoA + H2O => (S)-3-Hydroxyisobutyryl-CoA  (cytosol)
   Genes: ((g.24403.CDS.905 or g.24403.CDS.4787 or g.24403.CDS.4331)) or ((g.24403.CDS.4858 or g.24403.CDS.4121 or g.24403.CDS.4291 or g.24403.CDS.2712))

93. 2-Methylprop-2-enoyl-CoA (2-Methylbut-2-enoyl-CoA)
   2-methylcrotonoyl-CoA(4-) + H2O <=> (2S,3S)-3-hydroxy-2-methylbutanoyl-CoA(4-)  (cytosol)
   Genes: g.24403.CDS.4858 or g.24403.CDS.4121 or g.24403.CDS.2712 or g.24403.CDS.4291

94. 3-hydroxyacyl-CoA dehydrogenase (2-Methylacetoacetyl-CoA), EC 1.1.1.178, 1.1.1.35
   (2S,3S)-3-hydroxy-2-methylbutanoyl-CoA(4-) + NAD+ <=> 2-methylacetoacetyl-CoA(4-) + H+ + NADH  (cytosol)
   Genes: ((g.24403.CDS.4121 or g.24403.CDS.3216)) or ((g.24403.CDS.4121 or g.24403.CDS.3216))

95. fatty-acid--CoA ligase (tetradecanoate)
   ATP + CoA + tetradecanoate (n-C14:0) <=> AMP + Diphosphate + Tetradecanoyl-CoA (n-C14:0CoA)  (cytosol)
   Genes: g.24403.CDS.805 or g.24403.CDS.3287 or g.24403.CDS.4070 or g.24403.CDS.4489 or g.24403.CDS.3270 or g.24403.CDS.649 or g.24403.CDS.4615 or g.24403.CDS.503

96. fatty-acid--CoA ligase (hexadecanoate), EC 6.2.1.3
   ATP + CoA + Hexadecanoate (n-C16:0) <=> AMP + Palmitoyl-CoA (n-C16:0CoA) + Diphosphate  (cytosol)
   Genes: g.24403.CDS.503 or g.24403.CDS.3270 or g.24403.CDS.4615 or g.24403.CDS.649 or g.24403.CDS.4489 or g.24403.CDS.3287 or g.24403.CDS.4070 or g.24403.CDS.805

97. Fatty-Acid- Coenzyme A Ligase (Hexadecenoate)
   ATP + CoA + Hexadecenoate (n-C16:1) <=> AMP + Hexadecenoyl-CoA (n-C16:1CoA) + Diphosphate  (cytosol)
   Genes: g.24403.CDS.4489 or g.24403.CDS.3287 or g.24403.CDS.4070 or g.24403.CDS.503 or g.24403.CDS.3270 or g.24403.CDS.4615 or g.24403.CDS.649 or g.24403.CDS.805

98. fatty-acid--CoA ligase (octadecanoate), EC 6.2.1.3
   ATP + CoA + octadecanoate (n-C18:0) <=> AMP + Diphosphate + Stearoyl-CoA (n-C18:0CoA)  (cytosol)
   Genes: g.24403.CDS.4489 or g.24403.CDS.3287 or g.24403.CDS.4070 or g.24403.CDS.503 or g.24403.CDS.3270 or g.24403.CDS.649 or g.24403.CDS.4615 or g.24403.CDS.805

99. fatty-acid--CoA ligase (octadecenoate)
   ATP + CoA + octadecenoate (n-C18:1) <=> AMP + Octadecenoyl-CoA (n-C18:1CoA) + Diphosphate  (cytosol)
   Genes: g.24403.CDS.503 or g.24403.CDS.3270 or g.24403.CDS.649 or g.24403.CDS.4615 or g.24403.CDS.4489 or g.24403.CDS.3287 or g.24403.CDS.4070 or g.24403.CDS.805

100. fatty-acid--CoA ligase (ANTEISO15)
   ATP + CoA + Fatty acid (Anteiso-C15:0) <=> fa4coa,Anteiso-C15:0 CoA Anteisopentadecanoyl-CoA + AMP + Diphosphate  (cytosol)
   Genes: g.24403.CDS.4489 or g.24403.CDS.3287 or g.24403.CDS.4070 or g.24403.CDS.503 or g.24403.CDS.3270 or g.24403.CDS.4615 or g.24403.CDS.649 or g.24403.CDS.805

101. fatty-acid--CoA ligase (ANTEISO17)
   ATP + CoA + Fatty acid (Anteiso-C17:0) <=> fa12coa,Anteiso-C17:0 CoA Anteisoheptadecanoyl-CoA + AMP + Diphosphate  (cytosol)
   Genes: g.24403.CDS.805 or g.24403.CDS.3287 or g.24403.CDS.4070 or g.24403.CDS.4489 or g.24403.CDS.3270 or g.24403.CDS.4615 or g.24403.CDS.649 or g.24403.CDS.503

102. fatty-acid--CoA ligase (ISO14)
   ATP + CoA + Fatty acid (Iso-C14:0) <=> AMP + fa1coa,Iso-C14:0 CoA Isotetradecanoyl-CoA + Diphosphate  (cytosol)
   Genes: g.24403.CDS.805 or g.24403.CDS.3287 or g.24403.CDS.4070 or g.24403.CDS.4489 or g.24403.CDS.3270 or g.24403.CDS.4615 or g.24403.CDS.649 or g.24403.CDS.503

103. fatty-acid--CoA ligase (ISO15)
   ATP + CoA + Fatty acid (Iso-C15:0) <=> AMP + fa3coa,Iso-C15:0 CoA Isopentadecanoyl-CoA + Diphosphate  (cytosol)
   Genes: g.24403.CDS.503 or g.24403.CDS.649 or g.24403.CDS.4615 or g.24403.CDS.3270 or g.24403.CDS.4489 or g.24403.CDS.4070 or g.24403.CDS.3287 or g.24403.CDS.805

104. fatty-acid--CoA ligase (ISO16)
   ATP + CoA + Fatty acid (iso-C16:0) <=> AMP + fa6coa,Iso-C16:0 CoA Isohexadecanoyl-CoA + Diphosphate  (cytosol)
   Genes: g.24403.CDS.503 or g.24403.CDS.3270 or g.24403.CDS.4615 or g.24403.CDS.649 or g.24403.CDS.4489 or g.24403.CDS.3287 or g.24403.CDS.4070 or g.24403.CDS.805

105. fatty-acid--CoA ligase (ISO17)
   ATP + CoA + Fatty acid (Iso-C17:0) <=> AMP + fa11coa, Iso-C17:0 CoA Isoheptadecanoyl-CoA + Diphosphate  (cytosol)
   Genes: g.24403.CDS.805 or g.24403.CDS.4489 or g.24403.CDS.3287 or g.24403.CDS.4070 or g.24403.CDS.503 or g.24403.CDS.3270 or g.24403.CDS.649 or g.24403.CDS.4615

106. fatty-acid-CoA ligase (isobutyrate)
   ATP + CoA + Isobutyrate, 2-Methylpropanoate => AMP + isobutyryl-CoA(4-) + Diphosphate  (cytosol)

107. fatty-acid-CoA ligase (isovalerate)
   ATP + CoA + Isovalerate, 3-Methylbutanoate => AMP + Isovaleryl-CoA + Diphosphate  (cytosol)

108. 3-hydroxyacyl-CoA dehydrogenase (acetoacetyl-CoA), EC 1.1.1.35
   Acetoacetyl-CoA + H+ + NADH <=> (S)-3-hydroxybutanoyl-CoA(4-) + NAD+  (cytosol)
   Genes: ((g.24403.CDS.3216 or g.24403.CDS.4121)) or ((g.24403.CDS.4121 or g.24403.CDS.3216))

109. 3-hydroxyacyl-CoA dehydratase (3-hydroxybutanoyl-CoA), EC 4.2.1.150, 4.2.1.17, 4.2.1.55
   (S)-3-hydroxybutanoyl-CoA(4-) <=> crotonoyl-CoA(4-) + H2O  (cytosol)
   Genes: g.24403.CDS.4858 or g.24403.CDS.4121 or g.24403.CDS.4291 or g.24403.CDS.2712

110. 3-hydroxyacyl-CoA dehydrogenase (3-oxohexanoyl-CoA), EC 1.1.1.211, 1.1.1.35
   3-Oxohexanoyl-CoA + H+ + NADH <=> (S)-3-Hydroxyhexanoyl-CoA + NAD+  (cytosol)
   Genes: ((g.24403.CDS.3216 or g.24403.CDS.4121)) or ((g.24403.CDS.3216 or g.24403.CDS.4121))

111. 3-hydroxyacyl-CoA dehydrogenase (3-oxooctanoyl-CoA), EC 1.1.1.211, 1.1.1.35
   3-Oxooctanoyl-CoA + H+ + NADH <=> (S)-3-Hydroxyoctanoyl-CoA + NAD+  (cytosol)
   Genes: ((g.24403.CDS.4121 or g.24403.CDS.3216)) or ((g.24403.CDS.3216 or g.24403.CDS.4121))

112. 3-hydroxyacyl-CoA dehydratase (3-hydroxyoctanoyl-CoA), EC 4.2.1.17, 4.2.1.74
   (S)-3-Hydroxyoctanoyl-CoA <=> H2O + trans-Oct-2-enoyl-CoA  (cytosol)
   Genes: g.24403.CDS.4858 or g.24403.CDS.4121 or g.24403.CDS.4291 or g.24403.CDS.2712

113. acyl-CoA dehydrogenase (octanoyl-CoA), reversed
   H+ + NADH + trans-Oct-2-enoyl-CoA => NAD+ + Octanoyl-CoA (n-C8:0CoA)  (cytosol)
   Genes: g.24403.CDS.3389 or g.24403.CDS.5055 or g.24403.CDS.4101

114. 3-hydroxyacyl-CoA dehydrogenase (3-oxodecanoyl-CoA), EC 1.1.1.211, 1.1.1.35
   3-Oxodecanoyl-CoA + H+ + NADH <=> (S)-3-Hydroxydecanoyl-CoA + NAD+  (cytosol)
   Genes: ((g.24403.CDS.3216 or g.24403.CDS.4121)) or ((g.24403.CDS.3216 or g.24403.CDS.4121))

115. 3-hydroxyacyl-CoA dehydratase (3-hydroxydecanoyl-CoA), EC 4.2.1.17, 4.2.1.74
   (S)-3-Hydroxydecanoyl-CoA <=> trans-Dec-2-enoyl-CoA + H2O  (cytosol)
   Genes: g.24403.CDS.4291 or g.24403.CDS.2712 or g.24403.CDS.4858 or g.24403.CDS.4121

116. acyl-CoA dehydrogenase (decanoyl-CoA), reversed
   trans-Dec-2-enoyl-CoA + H+ + NADH => Decanoyl-CoA (n-C10:0CoA) + NAD+  (cytosol)
   Genes: g.24403.CDS.3389 or g.24403.CDS.5055 or g.24403.CDS.4101

117. 3-hydroxyacyl-CoA dehydrogenase (3-oxododecanoyl-CoA), EC 1.1.1.211, 1.1.1.35
   3-Oxododecanoyl-CoA + H+ + NADH <=> (S)-3-Hydroxydodecanoyl-CoA + NAD+  (cytosol)
   Genes: ((g.24403.CDS.3216 or g.24403.CDS.4121)) or ((g.24403.CDS.4121 or g.24403.CDS.3216))

118. 3-hydroxyacyl-CoA dehydratase (3-hydroxydodecanoyl-CoA), EC 4.2.1.17, 4.2.1.74
   (S)-3-Hydroxydodecanoyl-CoA <=> trans-Dodec-2-enoyl-CoA + H2O  (cytosol)
   Genes: g.24403.CDS.4858 or g.24403.CDS.4121 or g.24403.CDS.4291 or g.24403.CDS.2712

119. acyl-CoA dehydrogenase (dodecanoyl-CoA), reversed
   trans-Dodec-2-enoyl-CoA + H+ + NADH => Dodecanoyl-CoA (n-C12:0CoA) + NAD+  (cytosol)
   Genes: g.24403.CDS.5055 or g.24403.CDS.4101 or g.24403.CDS.3389

120. 3-hydroxyacyl-CoA dehydrogenase (3-oxotetradecanoyl-CoA), EC 1.1.1.211, 1.1.1.35
   3-Oxotetradecanoyl-CoA + H+ + NADH <=> (S)-3-Hydroxytetradecanoyl-CoA + NAD+  (cytosol)
   Genes: ((g.24403.CDS.4121 or g.24403.CDS.3216)) or ((g.24403.CDS.4121 or g.24403.CDS.3216))

121. 3-hydroxyacyl-CoA dehydratase (3-hydroxytetradecanoyl-CoA), EC 4.2.1.17, 4.2.1.74
   (S)-3-Hydroxytetradecanoyl-CoA <=> H2O + trans-Tetradec-2-enoyl-CoA  (cytosol)
   Genes: g.24403.CDS.4291 or g.24403.CDS.2712 or g.24403.CDS.4121 or g.24403.CDS.4858

122. acyl-CoA dehydrogenase (tetradecanoyl-CoA), reversed
   H+ + NADH + trans-Tetradec-2-enoyl-CoA => NAD+ + Tetradecanoyl-CoA (n-C14:0CoA)  (cytosol)
   Genes: g.24403.CDS.3389 or g.24403.CDS.5055 or g.24403.CDS.4101

123. 3-hydroxyacyl-CoA dehydrogenase (3-oxohexadecanoyl-CoA), EC 1.1.1.211, 1.1.1.35
   3-oxopalmitoyl-CoA(4-) + H+ + NADH <=> (S)-3-Hydroxyhexadecanoyl-CoA + NAD+  (cytosol)
   Genes: ((g.24403.CDS.4121 or g.24403.CDS.3216)) or ((g.24403.CDS.4121 or g.24403.CDS.3216))

124. 3-hydroxyacyl-CoA dehydratase (3-hydroxyhexadecanoyl-CoA), EC 4.2.1.17, 4.2.1.74
   (S)-3-Hydroxyhexadecanoyl-CoA <=> H2O + trans-Hexadec-2-enoyl-CoA  (cytosol)
   Genes: g.24403.CDS.4121 or g.24403.CDS.4858 or g.24403.CDS.2712 or g.24403.CDS.4291

125. acyl-CoA dehydrogenase (hexadecanoyl-CoA), irreversible
   H+ + trans-Hexadec-2-enoyl-CoA + NADH => NAD+ + Palmitoyl-CoA (n-C16:0CoA)  (cytosol)
   Genes: g.24403.CDS.3389 or g.24403.CDS.5055 or g.24403.CDS.4101

126. 3-hydroxyadipyl-CoA dehydrogenase (NADH), EC 1.1.1.157, 1.1.1.35
   (3S)-3-Hydroxyadipyl-CoA + NAD+ => H+ + NADH + 3-Oxoadipyl-CoA  (cytosol)
   Genes: ((g.24403.CDS.4121 or g.24403.CDS.3216)) or ((g.24403.CDS.4121 or g.24403.CDS.3216))

127. beta-ketoacyl-ACP synthase, EC 2.3.1.-, 2.3.1.179, 2.3.1.180
   Acetyl-ACP + H+ + Malonyl-[acyl-carrier protein] => acyl carrier protein + Acetoacetyl-ACP + CO2  (cytosol)
   Genes: ((g.24403.CDS.638) and (g.24403.CDS.4099)) or ((g.24403.CDS.500))

128. 3-oxoacyl-[acyl-carrier-protein] reductase (n-C4:0), EC 1.1.1.100
   Acetoacetyl-ACP + H+ + NADPH <=> (3R)-3-Hydroxyacyl-[acyl-carrier protein] + NADP+  (cytosol)
   Genes: g.24403.CDS.665 or g.24403.CDS.4402 or g.24403.CDS.3158 or g.24403.CDS.4856 or g.24403.CDS.4863 or g.24403.CDS.4399 or g.24403.CDS.3969

129. 3-hydroxyacyl-[acyl-carrier-protein] dehydratase (n-C4:0), EC 4.2.1.58
   (3R)-3-Hydroxyacyl-[acyl-carrier protein] => But-2-enoyl-[acyl-carrier protein] + H2O  (cytosol)
   Genes: g.24403.CDS.396

130. enoyl-[acyl-carrier-protein] reductase (NADPH) (n-C4:0), EC 2.3.1.86
   But-2-enoyl-[acyl-carrier protein] + H+ + NADPH => Butyryl-ACP (n-C4:0ACP) + NADP+  (cytosol)
   Genes: g.24403.CDS.4755

131. 3-oxoacyl-[acyl-carrier-protein] synthase (n-C6:0), EC 2.3.1.86
   Butyryl-ACP (n-C4:0ACP) + H+ + Malonyl-[acyl-carrier protein] => 3-Oxohexanoyl-[acyl-carrier protein] + acyl carrier protein + CO2  (cytosol)
   Genes: ((g.24403.CDS.638) and (g.24403.CDS.4099)) or ((g.24403.CDS.500))

132. 3-oxoacyl-[acyl-carrier-protein] reductase (n-C6:0), EC 1.1.1.100, 2.3.1.-, 2.3.1.85
   3-Oxohexanoyl-[acyl-carrier protein] + H+ + NADPH <=> (R)-3-Hydroxyhexanoyl-[acyl-carrier protein] + NADP+  (cytosol)
   Genes: g.24403.CDS.4399 or g.24403.CDS.3969 or g.24403.CDS.4863 or g.24403.CDS.4856 or g.24403.CDS.3158 or g.24403.CDS.665 or g.24403.CDS.4402

133. 3-hydroxyacyl-[acyl-carrier-protein] dehydratase (n-C6:0), EC 2.3.1.-, 2.3.1.85, 2.3.1.86
   (R)-3-Hydroxyhexanoyl-[acyl-carrier protein] => H2O + trans-Hex-2-enoyl-[acyl-carrier protein]  (cytosol)
   Genes: g.24403.CDS.396

134. enoyl-[acyl-carrier-protein] reductase (NADPH) (n-C6:0), EC 2.3.1.86
   H+ + NADPH + trans-Hex-2-enoyl-[acyl-carrier protein] => Hexanoyl-ACP (n-C6:0ACP) + NADP+  (cytosol)
   Genes: g.24403.CDS.4755

135. 3-oxoacyl-[acyl-carrier-protein] synthase (n-C8:0), EC 2.3.1.86
   H+ + Hexanoyl-ACP (n-C6:0ACP) + Malonyl-[acyl-carrier protein] => 3-Oxooctanoyl-[acyl-carrier protein] + acyl carrier protein + CO2  (cytosol)
   Genes: ((g.24403.CDS.638) and (g.24403.CDS.4099)) or ((g.24403.CDS.500))

136. 3-oxoacyl-[acyl-carrier-protein] reductase (n-C8:0), EC 1.1.1.100, 2.3.1.-, 2.3.1.85
   3-Oxooctanoyl-[acyl-carrier protein] + H+ + NADPH <=> (R)-3-Hydroxyoctanoyl-[acyl-carrier protein] + NADP+  (cytosol)
   Genes: g.24403.CDS.4402 or g.24403.CDS.665 or g.24403.CDS.4863 or g.24403.CDS.4856 or g.24403.CDS.4399 or g.24403.CDS.3969 or g.24403.CDS.3158

137. 3-hydroxyacyl-[acyl-carrier-protein] dehydratase (n-C8:0), EC 2.3.1.-, 2.3.1.85, 2.3.1.86
   (R)-3-Hydroxyoctanoyl-[acyl-carrier protein] => H2O + trans-Oct-2-enoyl-[acyl-carrier protein]  (cytosol)
   Genes: g.24403.CDS.396

138. enoyl-[acyl-carrier-protein] reductase (NADPH) (n-C8:0), EC 2.3.1.86
   H+ + NADPH + trans-Oct-2-enoyl-[acyl-carrier protein] => NADP+ + Octanoyl-ACP (n-C8:0ACP)  (cytosol)
   Genes: g.24403.CDS.4755

139. 3-oxoacyl-[acyl-carrier-protein] synthase (n-C10:0), EC 2.3.1.86
   H+ + Malonyl-[acyl-carrier protein] + Octanoyl-ACP (n-C8:0ACP) => 3-Oxodecanoyl-[acyl-carrier protein] + acyl carrier protein + CO2  (cytosol)
   Genes: ((g.24403.CDS.4099) and (g.24403.CDS.638)) or ((g.24403.CDS.500))

140. 3-oxoacyl-[acyl-carrier-protein] reductase (n-C10:0), EC 1.1.1.100, 2.3.1.-, 2.3.1.85
   3-Oxodecanoyl-[acyl-carrier protein] + H+ + NADPH <=> (R)-3-Hydroxydecanoyl-[acyl-carrier protein] + NADP+  (cytosol)
   Genes: g.24403.CDS.665 or g.24403.CDS.4402 or g.24403.CDS.3158 or g.24403.CDS.4856 or g.24403.CDS.4863 or g.24403.CDS.3969 or g.24403.CDS.4399

141. 3-hydroxyacyl-[acyl-carrier-protein] dehydratase (n-C10:0), EC 2.3.1.-, 2.3.1.85, 2.3.1.86
   (R)-3-Hydroxydecanoyl-[acyl-carrier protein] => H2O + trans-Dec-2-enoyl-[acyl-carrier protein]  (cytosol)
   Genes: ((g.24403.CDS.396)) or ((g.24403.CDS.396))

142. enoyl-[acyl-carrier-protein] reductase (NADPH) (n-C10:0), EC 2.3.1.86
   H+ + NADPH + trans-Dec-2-enoyl-[acyl-carrier protein] => Decanoyl-ACP (n-C10:0ACP) + NADP+  (cytosol)
   Genes: g.24403.CDS.4755

143. 3-oxoacyl-[acyl-carrier-protein] synthase (n-C12:0), EC 2.3.1.86
   Decanoyl-ACP (n-C10:0ACP) + H+ + Malonyl-[acyl-carrier protein] => 3-Oxododecanoyl-[acyl-carrier protein] + acyl carrier protein + CO2  (cytosol)
   Genes: ((g.24403.CDS.4099) and (g.24403.CDS.638)) or ((g.24403.CDS.500))

144. 3-oxoacyl-[acyl-carrier-protein] reductase (n-C12:0), EC 1.1.1.100, 2.3.1.-, 2.3.1.85
   3-Oxododecanoyl-[acyl-carrier protein] + H+ + NADPH <=> (R)-3-Hydroxydodecanoyl-[acyl-carrier protein] + NADP+  (cytosol)
   Genes: g.24403.CDS.4399 or g.24403.CDS.3969 or g.24403.CDS.4856 or g.24403.CDS.4863 or g.24403.CDS.3158 or g.24403.CDS.4402 or g.24403.CDS.665

145. 3-hydroxyacyl-[acyl-carrier-protein] dehydratase (n-C12:0), EC 2.3.1.-, 2.3.1.85, 2.3.1.86
   (R)-3-Hydroxydodecanoyl-[acyl-carrier protein] => H2O + trans-Dodec-2-enoyl-[acyl-carrier protein]  (cytosol)
   Genes: ((g.24403.CDS.396)) or ((g.24403.CDS.396))

146. enoyl-[acyl-carrier-protein] reductase (NADPH) (n-C12:0), EC 2.3.1.86
   H+ + NADPH + trans-Dodec-2-enoyl-[acyl-carrier protein] => Dodecanoyl-ACP (n-C12:0ACP) + NADP+  (cytosol)
   Genes: g.24403.CDS.4755

Subsystem: Fatty acid synthesis